Pathway: Biosynthesis of cofactors - Halomonas sp. FeN2 (part 1 of 2)
KEGG pathway hafn01240
Organism: Halomonas sp. FeN2 (Prokaryotes > Bacteria > other Gammaproteobacteria > Halomonas)
Projected from a reference pathway through KEGG orthologs, so not all of it need apply to this organism.
Only part of this genome's gene assignments is listed here.
Class: Pathway map

Heme biosynthesis, plants and bacteria, glutamate => heme (module M00121, complete in this genome):
(1) L-Glutamate => L-Glutamyl-tRNA(Glu). tRNA(Glu) + L-Glutamate + ATP <=> L-Glutamyl-tRNA(Glu) + Diphosphate + AMP (R05578, EC 6.1.1.17). Catalysed by glutamyl-tRNA synthetase: KF947_17970.
(2) L-Glutamyl-tRNA(Glu) => (S)-4-Amino-5-oxopentanoate. L-Glutamyl-tRNA(Glu) + NADPH + H+ <=> (S)-4-Amino-5-oxopentanoate + tRNA(Glu) + NADP+ (R04109, EC 1.2.1.70). Catalysed by glutamyl-tRNA reductase: KF947_04345.
(3) (S)-4-Amino-5-oxopentanoate => 5-Aminolevulinate. 5-Aminolevulinate <=> (S)-4-Amino-5-oxopentanoate (R02272, EC 5.4.3.8). Catalysed by glutamate-1-semialdehyde 2,1-aminomutase: hemL (KF947_11505).
(4) 5-Aminolevulinate => Porphobilinogen. 2 5-Aminolevulinate <=> Porphobilinogen + 2 H2O (R00036, EC 4.2.1.24). Catalysed by porphobilinogen synthase: hemB (KF947_06585).
(5) Porphobilinogen => Hydroxymethylbilane. 4 Porphobilinogen + H2O <=> Hydroxymethylbilane + 4 Ammonia (R00084, EC 2.5.1.61). Catalysed by hydroxymethylbilane synthase: hemC (KF947_10500).
(6) Hydroxymethylbilane => Uroporphyrinogen III. Hydroxymethylbilane <=> Uroporphyrinogen III + H2O (R03165, EC 4.2.1.75). Catalysed by uroporphyrinogen-III synthase: KF947_10505.
(7) Uroporphyrinogen III => Coproporphyrinogen III. Uroporphyrinogen III <=> Coproporphyrinogen III + 4 CO2 (R03197, EC 4.1.1.37). Catalysed by uroporphyrinogen decarboxylase: hemE (KF947_09965).
(8) Coproporphyrinogen III => Protoporphyrinogen IX. Coproporphyrinogen III + Oxygen <=> Protoporphyrinogen IX + 2 CO2 + 2 H2O (R03220, EC 1.3.3.3). Catalysed by coproporphyrinogen III oxidase: hemF (KF947_14860). Alternatively: Coproporphyrinogen III + 2 S-Adenosyl-L-methionine <=> Protoporphyrinogen IX + 2 CO2 + 2 L-Methionine + 2 5'-Deoxyadenosine (R06895, EC 1.3.98.3). Catalysed by oxygen-independent coproporphyrinogen III oxidase: hemN (KF947_01245), hemN (KF947_06290).
(9) Protoporphyrinogen IX => Protoporphyrin. Reaction R03222 or R09489 or R12605.
(10) Protoporphyrin => Heme. Protoporphyrin + Fe2+ <=> Heme + 2 H+ (R00310, EC 4.98.1.1). Catalysed by protoporphyrin/coproporphyrin ferrochelatase: KF947_03745.

Cobalamin biosynthesis, cobyrinate a,c-diamide => cobalamin (module M00122, complete in this genome):
(1) Cob(II)yrinate a,c diamide => Adenosyl cobyrinate a,c diamide. 2 ATP + 2 Cob(II)yrinate a,c diamide + [Reduced NADPH---hemoprotein reductase] <=> 2 Triphosphate + 2 Adenosyl cobyrinate a,c diamide + [Oxidized NADPH---hemoprotein reductase] (R12184, EC 2.5.1.17). Catalysed by cob(I)alamin adenosyltransferase: cobO (KF947_02310), cobO (KF947_19760).
(2) Adenosyl cobyrinate a,c diamide => Adenosyl cobyrinate hexaamide. Adenosyl cobyrinate a,c diamide + 4 L-Glutamine + 4 ATP + 4 H2O <=> Adenosyl cobyrinate hexaamide + 4 L-Glutamate + 4 Orthophosphate + 4 ADP (R05225, EC 6.3.5.10). Catalysed by adenosylcobyric acid synthase: KF947_02000.
(3) Adenosyl cobyrinate hexaamide => Adenosyl cobinamide. ATP + Adenosyl cobyrinate hexaamide + (R)-1-Aminopropan-2-ol <=> ADP + Orthophosphate + Adenosyl cobinamide (R07302, EC 6.3.1.10). Catalysed by adenosylcobinamide-phosphate synthase: cobD (KF947_02405).
(4) Adenosyl cobinamide => Adenosyl cobinamide phosphate. Adenosyl cobinamide + ATP <=> Adenosyl cobinamide phosphate + ADP (R05221, EC 2.7.1.156). Catalysed by adenosylcobinamide kinase / adenosylcobinamide-phosphate guanylyltransferase: KF947_02380, KF947_02395. Alternatively: Adenosyl cobinamide + GTP <=> Adenosyl cobinamide phosphate + GDP (R06558, EC 2.7.1.156). Catalysed by adenosylcobinamide kinase / adenosylcobinamide-phosphate guanylyltransferase: KF947_02380, KF947_02395.
  Alternative to steps 3-4: Adenosyl cobyrinate hexaamide => Adenosyl cobinamide phosphate. Adenosyl cobyrinate hexaamide + D-1-Aminopropan-2-ol O-phosphate + ATP <=> Adenosyl cobinamide phosphate + ADP + Orthophosphate (R06529, EC 6.3.1.10). Catalysed by adenosylcobinamide-phosphate synthase: cobD.
(5) Adenosyl cobinamide phosphate => Adenosine-GDP-cobinamide. Adenosyl cobinamide phosphate + GTP <=> Adenosine-GDP-cobinamide + Diphosphate (R05222, EC 2.7.7.62). Catalysed by adenosylcobinamide kinase / adenosylcobinamide-phosphate guanylyltransferase: KF947_02380, KF947_02395.
(6) New starting compound: Dimethylbenzimidazole => N1-(5-Phospho-alpha-D-ribosyl)-5,6-dimethylbenzimidazole. Nicotinate D-ribonucleotide + Dimethylbenzimidazole <=> Nicotinate + N1-(5-Phospho-alpha-D-ribosyl)-5,6-dimethylbenzimidazole + H+ (R04148, EC 2.4.2.21). Catalysed by nicotinate-nucleotide--dimethylbenzimidazole phosphoribosyltransferase: cobT (KF947_02410).
(7) N1-(5-Phospho-alpha-D-ribosyl)-5,6-dimethylbenzimidazole => alpha-Ribazole. N1-(5-Phospho-alpha-D-ribosyl)-5,6-dimethylbenzimidazole + H2O <=> alpha-Ribazole + Orthophosphate (R04594, EC 3.1.3.73). Catalysed by alpha-ribazole phosphatase: KF947_02385, KF947_13065.
(8) Adenosine-GDP-cobinamide + alpha-Ribazole => Cobamide coenzyme. Cobamide coenzyme + GMP <=> Adenosine-GDP-cobinamide + alpha-Ribazole (R05223, EC 2.7.8.26). Catalysed by adenosylcobinamide-GDP ribazoletransferase: cobS (KF947_02390).

Riboflavin biosynthesis, plants and bacteria, GTP => riboflavin/FMN/FAD (module M00125, complete in this genome):
(1) GTP => 2,5-Diamino-6-(5-phospho-D-ribosylamino)pyrimidin-4(3H)-one. GTP + 4 H2O <=> Formate + 2,5-Diamino-6-(5-phospho-D-ribosylamino)pyrimidin-4(3H)-one + 2 Orthophosphate (R00425, EC 3.5.4.25). Catalysed by GTP cyclohydrolase II: ribA (KF947_09960), ribA (KF947_17360); 3,4-dihydroxy 2-butanone 4-phosphate synthase / GTP cyclohydrolase II: ribB (KF947_18835).
(2) 2,5-Diamino-6-(5-phospho-D-ribosylamino)pyrimidin-4(3H)-one => 5-Amino-6-(5'-phosphoribosylamino)uracil. 2,5-Diamino-6-(5-phospho-D-ribosylamino)pyrimidin-4(3H)-one + H2O <=> 5-Amino-6-(5'-phosphoribosylamino)uracil + Ammonia (R03459, EC 3.5.4.26). Catalysed by diaminohydroxyphosphoribosylaminopyrimidine deaminase / 5-amino-6-(5-phosphoribosylamino)uracil reductase: ribD (KF947_18830).
(3) 5-Amino-6-(5'-phosphoribosylamino)uracil => 5-Amino-6-(5'-phospho-D-ribitylamino)uracil. 5-Amino-6-(5'-phospho-D-ribitylamino)uracil + NADP+ <=> 5-Amino-6-(5'-phosphoribosylamino)uracil + NADPH + H+ (R03458, EC 1.1.1.193). Catalysed by diaminohydroxyphosphoribosylaminopyrimidine deaminase / 5-amino-6-(5-phosphoribosylamino)uracil reductase: ribD.
(4) 5-Amino-6-(5'-phospho-D-ribitylamino)uracil => 5-Amino-6-(1-D-ribitylamino)uracil. 5-Amino-6-(5'-phospho-D-ribitylamino)uracil + H2O <=> 5-Amino-6-(1-D-ribitylamino)uracil + Orthophosphate (R07280, EC 3.1.3.104). Catalysed by FMN hydrolase / 5-amino-6-(5-phospho-D-ribitylamino)uracil phosphatase: KF947_10465.
(5) New starting compound: D-Ribulose 5-phosphate => L-3,4-Dihydroxybutan-2-one 4-phosphate. D-Ribulose 5-phosphate <=> L-3,4-Dihydroxybutan-2-one 4-phosphate + Formate (R07281, EC 4.1.99.12). Catalysed by 3,4-dihydroxy 2-butanone 4-phosphate synthase / GTP cyclohydrolase II: ribB.
(6) 5-Amino-6-(1-D-ribitylamino)uracil + L-3,4-Dihydroxybutan-2-one 4-phosphate => 6,7-Dimethyl-8-(D-ribityl)lumazine. 5-Amino-6-(1-D-ribitylamino)uracil + L-3,4-Dihydroxybutan-2-one 4-phosphate <=> 6,7-Dimethyl-8-(D-ribityl)lumazine + 2 H2O + Orthophosphate (R04457, EC 2.5.1.78). Catalysed by 6,7-dimethyl-8-ribityllumazine synthase: KF947_04800, ribE (KF947_18840).
(7) 6,7-Dimethyl-8-(D-ribityl)lumazine => Riboflavin. 2 6,7-Dimethyl-8-(D-ribityl)lumazine <=> Riboflavin + 5-Amino-6-(1-D-ribitylamino)uracil (R00066, EC 2.5.1.9). Catalysed by riboflavin synthase: KF947_21780.
(8) Riboflavin => FMN. ATP + Riboflavin <=> ADP + FMN (R00549, EC 2.7.1.26). Catalysed by riboflavin kinase / FMN adenylyltransferase: ribF (KF947_07195).
(9) FMN => FAD. ATP + FMN <=> Diphosphate + FAD (R00161, EC 2.7.7.2). Catalysed by riboflavin kinase / FMN adenylyltransferase: ribF.

Ubiquinone biosynthesis, prokaryotes, chorismate (+ polyprenyl-PP) => ubiquinol (module M00117, complete in this genome):
(1) Chorismate <=> 4-Hydroxybenzoate. 4-Hydroxybenzoate + Pyruvate <=> Chorismate (R01302, EC 4.1.3.40). Catalysed by chorismate lyase: KF947_11115.
(2) 4-Hydroxybenzoate + all-trans-Polyprenyl diphosphate => 4-Hydroxy-3-polyprenylbenzoate. all-trans-Polyprenyl diphosphate + 4-Hydroxybenzoate <=> 4-Hydroxy-3-polyprenylbenzoate + Diphosphate (R05000, EC 2.5.1.39). Catalysed by 4-hydroxybenzoate polyprenyltransferase: ubiA (KF947_11110).
(3) 4-Hydroxy-3-polyprenylbenzoate => 2-Polyprenylphenol. 2-Polyprenylphenol + CO2 <=> 4-Hydroxy-3-polyprenylbenzoate (R04985, EC 4.1.1.98). Catalysed by 4-hydroxy-3-polyprenylbenzoate decarboxylase: ubiD (KF947_14395); flavin prenyltransferase: KF947_01890.
(4) 2-Polyprenylphenol => 2-Polyprenyl-6-hydroxyphenol. 2-Polyprenylphenol + NADPH + H+ + Oxygen <=> 2-Polyprenyl-6-hydroxyphenol + NADP+ + H2O (R08768, EC 1.14.13.240). Catalysed by 2-polyprenylphenol 6-hydroxylase: KF947_11730.
(5) 2-Polyprenyl-6-hydroxyphenol => 2-Polyprenyl-6-methoxyphenol. 2-Polyprenyl-6-hydroxyphenol + S-Adenosyl-L-methionine <=> 2-Polyprenyl-6-methoxyphenol + S-Adenosyl-L-homocysteine (R08769, EC 2.1.1.222). Catalysed by 2-polyprenyl-6-hydroxyphenyl methylase / 3-demethylubiquinone-9 3-methyltransferase: ubiG (KF947_00865).
(6) 2-Polyprenyl-6-methoxyphenol => 2-Methoxy-6-all-trans-polyprenyl-1,4-benzoquinol. 2-Polyprenyl-6-methoxyphenol + Oxygen <=> 2-Methoxy-6-all-trans-polyprenyl-1,4-benzoquinol + H2O (R12658, EC 1.14.13.-). Catalysed by 2-octaprenyl-6-methoxyphenol hydroxylase: ubiH (KF947_11725).
(7) 2-Methoxy-6-all-trans-polyprenyl-1,4-benzoquinol => 5-Methoxy-2-methyl-3-(all-trans-polyprenyl)benzene-1,4-diol. S-Adenosyl-L-methionine + 2-Methoxy-6-all-trans-polyprenyl-1,4-benzoquinol <=> S-Adenosyl-L-homocysteine + 5-Methoxy-2-methyl-3-(all-trans-polyprenyl)benzene-1,4-diol (R09737, EC 2.1.1.201). Catalysed by demethylmenaquinone methyltransferase / 2-methoxy-6-polyprenyl-1,4-benzoquinol methylase: ubiE (KF947_06545).
(8) 5-Methoxy-2-methyl-3-(all-trans-polyprenyl)benzene-1,4-diol => 3-Demethylubiquinol. 5-Methoxy-2-methyl-3-(all-trans-polyprenyl)benzene-1,4-diol + Reduced acceptor + Oxygen <=> 3-Demethylubiquinol + Acceptor + H2O (R12067, EC 1.14.99.60). Catalysed by 3-demethoxyubiquinol 3-hydroxylase: KF947_15150; 3-demethoxyubiquinol 3-hydroxylase: coq7 (KF947_03650).
(9) 3-Demethylubiquinol => Ubiquinol. S-Adenosyl-L-methionine + 3-Demethylubiquinol <=> S-Adenosyl-L-homocysteine + Ubiquinol (R12657, EC 2.1.1.64). Catalysed by 2-polyprenyl-6-hydroxyphenyl methylase / 3-demethylubiquinone-9 3-methyltransferase: ubiG.

Pyridoxal phosphate biosynthesis, erythrose-4P => pyridoxal-P (module M00124, complete in this genome):
(1) D-Erythrose 4-phosphate <=> 4-Phospho-D-erythronate. D-Erythrose 4-phosphate + NAD+ + H2O <=> 4-Phospho-D-erythronate + NADH + H+ (R01825, EC 1.2.1.72). Catalysed by D-erythrose 4-phosphate dehydrogenase: KF947_11845.
(2) 4-Phospho-D-erythronate <=> 2-Oxo-3-hydroxy-4-phosphobutanoate. 4-Phospho-D-erythronate + NAD+ <=> 2-Oxo-3-hydroxy-4-phosphobutanoate + NADH + H+ (R04210, EC 1.1.1.290). Catalysed by erythronate-4-phosphate dehydrogenase: pdxB (KF947_18325).
(3) 2-Oxo-3-hydroxy-4-phosphobutanoate <=> O-Phospho-4-hydroxy-L-threonine. O-Phospho-4-hydroxy-L-threonine + 2-Oxoglutarate <=> 2-Oxo-3-hydroxy-4-phosphobutanoate + L-Glutamate (R05085, EC 2.6.1.52). Catalysed by phosphoserine aminotransferase: serC (KF947_01560).
(4) O-Phospho-4-hydroxy-L-threonine => 2-Amino-3-oxo-4-phosphonooxybutyrate. O-Phospho-4-hydroxy-L-threonine + NAD+ <=> 2-Amino-3-oxo-4-phosphonooxybutyrate + NADH + H+ (R05681, EC 1.1.1.262). Catalysed by 4-hydroxythreonine-4-phosphate dehydrogenase: pdxA (KF947_05430).
(5) 2-Amino-3-oxo-4-phosphonooxybutyrate => 3-Amino-2-oxopropyl phosphate. 2-Amino-3-oxo-4-phosphonooxybutyrate <=> 3-Amino-2-oxopropyl phosphate + CO2 (R07406, EC 1.1.1.262). Catalysed by 4-hydroxythreonine-4-phosphate dehydrogenase: pdxA.
(6) 3-Amino-2-oxopropyl phosphate => Pyridoxine phosphate. 3-Amino-2-oxopropyl phosphate + 1-Deoxy-D-xylulose 5-phosphate <=> Pyridoxine phosphate + Orthophosphate + 2 H2O (R05838, EC 2.6.99.2). Catalysed by pyridoxine 5-phosphate synthase: pdxJ (KF947_20485).
(7) Pyridoxine phosphate => Pyridoxal phosphate. Pyridoxine phosphate + Oxygen <=> Hydrogen peroxide + Pyridoxal phosphate (R00278, EC 1.4.3.5). Catalysed by pyridoxamine 5'-phosphate oxidase: pdxH (KF947_00700).

Pyrimidine ribonucleotide biosynthesis, UMP => UDP/UTP,CDP/CTP (module M00052, complete in this genome):
(1) UMP <=> UDP. ATP + UMP <=> ADP + UDP (R00158, EC 2.7.4.22). Catalysed by uridylate kinase: pyrH (KF947_14305).
(2) UDP <=> UTP. ATP + UDP <=> ADP + UTP (R00156, EC 2.7.4.6). Catalysed by nucleoside-diphosphate kinase: ndk (KF947_14925).
(3) UTP => CTP. ATP + UTP + Ammonia <=> ADP + Orthophosphate + CTP (R00571, EC 6.3.4.2). Catalysed by CTP synthase: KF947_15275. Alternatively: ATP + UTP + L-Glutamine + H2O <=> ADP + Orthophosphate + CTP + L-Glutamate (R00573, EC 6.3.4.2). Catalysed by CTP synthase: KF947_15275.
(4) CTP <=> CDP. ATP + CDP <=> ADP + CTP (R00570, EC 2.7.4.6). Catalysed by nucleoside-diphosphate kinase: ndk.

NAD biosynthesis, aspartate => quinolinate => NAD (module M00115, complete in this genome):
(1) L-Aspartate => Iminoaspartate. L-Aspartate + Oxygen <=> Iminoaspartate + Hydrogen peroxide (R00481, EC 1.4.3.16). Catalysed by L-aspartate oxidase: nadB (KF947_03215).
(2) Iminoaspartate => Quinolinate. Quinolinate + 2 H2O + Orthophosphate <=> Iminoaspartate + Glycerone phosphate (R04292, EC 2.5.1.72). Catalysed by quinolinate synthase: nadA (KF947_06440).
(3) Quinolinate => Nicotinate D-ribonucleotide. Nicotinate D-ribonucleotide + Diphosphate + CO2 <=> Quinolinate + 5-Phospho-alpha-D-ribose 1-diphosphate (R03348, EC 2.4.2.19). Catalysed by nicotinate-nucleotide pyrophosphorylase (carboxylating): KF947_06390.
(4) Nicotinate D-ribonucleotide => Deamino-NAD+. ATP + Nicotinate D-ribonucleotide <=> Diphosphate + Deamino-NAD+ (R03005, EC 2.7.7.18). Catalysed by nicotinate-nucleotide adenylyltransferase: nadD (KF947_01860).
(5) Deamino-NAD+ => NAD+. ATP + Deamino-NAD+ + L-Glutamine + H2O <=> AMP + Diphosphate + NAD+ + L-Glutamate (R00257, EC 6.3.5.1). Catalysed by NAD+ synthase (glutamine-hydrolysing): KF947_07025.

Pantothenate biosynthesis, valine/L-aspartate => pantothenate (module M00119, complete in this genome):
(1) L-Valine <=> 3-Methyl-2-oxobutanoic acid. L-Valine + 2-Oxoglutarate <=> 3-Methyl-2-oxobutanoic acid + L-Glutamate (R01214, EC 2.6.1.42). Catalysed by branched-chain amino acid aminotransferase: KF947_14505, KF947_15035.
(2) 3-Methyl-2-oxobutanoic acid => 2-Dehydropantoate. 5,10-Methylenetetrahydrofolate + 3-Methyl-2-oxobutanoic acid + H2O <=> Tetrahydrofolate + 2-Dehydropantoate (R01226, EC 2.1.2.11). Catalysed by 3-methyl-2-oxobutanoate hydroxymethyltransferase: panB (KF947_13370).
(3) 2-Dehydropantoate => (R)-Pantoate. (R)-Pantoate + NADP+ <=> 2-Dehydropantoate + NADPH + H+ (R02472, EC 1.1.1.169). Catalysed by 2-dehydropantoate 2-reductase: KF947_20650.
(4) New starting compound: L-Aspartate => beta-Alanine. L-Aspartate <=> beta-Alanine + CO2 (R00489, EC 4.1.1.11). Catalysed by aspartate 1-decarboxylase: KF947_13360.
(5) (R)-Pantoate + beta-Alanine => Pantothenate. ATP + (R)-Pantoate + beta-Alanine <=> AMP + Diphosphate + Pantothenate (R02473, EC 6.3.2.1). Catalysed by pantoate--beta-alanine ligase: panC (KF947_13365).

Coenzyme A biosynthesis, pantothenate => CoA (module M00120, complete in this genome):
(1) Pantothenate => D-4'-Phosphopantothenate. ATP + Pantothenate <=> ADP + D-4'-Phosphopantothenate (R03018, EC 2.7.1.33). Catalysed by type III pantothenate kinase: KF947_12430.
(2) D-4'-Phosphopantothenate => (R)-4'-Phosphopantothenoyl-L-cysteine. CTP + D-4'-Phosphopantothenate + L-Cysteine <=> CMP + Diphosphate + (R)-4'-Phosphopantothenoyl-L-cysteine (R04231, EC 6.3.2.5). Catalysed by phosphopantothenoylcysteine decarboxylase / phosphopantothenate---cysteine ligase: coaBC (KF947_14205).
(3) (R)-4'-Phosphopantothenoyl-L-cysteine => Pantetheine 4'-phosphate. (R)-4'-Phosphopantothenoyl-L-cysteine <=> Pantetheine 4'-phosphate + CO2 (R03269, EC 4.1.1.36). Catalysed by phosphopantothenoylcysteine decarboxylase / phosphopantothenate---cysteine ligase: coaBC.
(4) Pantetheine 4'-phosphate => Dephospho-CoA. ATP + Pantetheine 4'-phosphate <=> Diphosphate + Dephospho-CoA (R03035, EC 2.7.7.3). Catalysed by pantetheine-phosphate adenylyltransferase: coaD (KF947_06690).
(5) Dephospho-CoA => CoA. ATP + Dephospho-CoA <=> ADP + CoA (R00130, EC 2.7.1.24). Catalysed by dephospho-CoA kinase: coaE (KF947_01510).

Biotin biosynthesis, pimeloyl-ACP/CoA => biotin (module M00123, complete in this genome):
(1) Pimeloyl-[acyl-carrier protein] => 8-Amino-7-oxononanoate. Pimeloyl-[acyl-carrier protein] + L-Alanine <=> 8-Amino-7-oxononanoate + Acyl-carrier protein + CO2 (R10124, EC 2.3.1.47). Catalysed by 8-amino-7-oxononanoate synthase: bioF (KF947_14785).
(2) New starting compound: Pimeloyl-CoA => 8-Amino-7-oxononanoate. Pimeloyl-CoA + L-Alanine <=> 8-Amino-7-oxononanoate + CoA + CO2 (R03210, EC 2.3.1.47). Catalysed by 8-amino-7-oxononanoate synthase: bioF.
(3) 8-Amino-7-oxononanoate => 7,8-Diaminononanoate. S-Adenosyl-L-methionine + 8-Amino-7-oxononanoate <=> S-Adenosyl-4-methylthio-2-oxobutanoate + 7,8-Diaminononanoate (R03231, EC 2.6.1.62). Catalysed by adenosylmethionine---8-amino-7-oxononanoate aminotransferase: bioA (KF947_14765).
(4) 7,8-Diaminononanoate => Dethiobiotin. ATP + 7,8-Diaminononanoate + CO2 <=> ADP + Orthophosphate + Dethiobiotin (R03182, EC 6.3.3.3). Catalysed by dethiobiotin synthetase: bioD (KF947_14770).
(5) Dethiobiotin => Biotin. Dethiobiotin + Sulfur donor + 2 S-Adenosyl-L-methionine + 2 e- + 2 H+ <=> Biotin + 2 L-Methionine + 2 5'-Deoxyadenosine (R01078, EC 2.8.1.6). Catalysed by biotin synthase: bioB (KF947_14790).

Molybdenum cofactor biosynthesis, GTP => molybdenum cofactor (module M00880, complete in this genome):
(1) GTP => (8S)-3',8-Cyclo-7,8-dihydroguanosine 5'-triphosphate. GTP + S-Adenosyl-L-methionine + Reduced acceptor <=> (8S)-3',8-Cyclo-7,8-dihydroguanosine 5'-triphosphate + 5'-Deoxyadenosine + L-Methionine + Acceptor (R09394, EC 4.1.99.22). Catalysed by GTP 3',8-cyclase: moaA (KF947_01200), moaA (KF947_07915).
(2) (8S)-3',8-Cyclo-7,8-dihydroguanosine 5'-triphosphate => Precursor Z. (8S)-3',8-Cyclo-7,8-dihydroguanosine 5'-triphosphate + H2O <=> Precursor Z + Diphosphate (R11372, EC 4.6.1.17). Catalysed by cyclic pyranopterin monophosphate synthase: moaC (KF947_21820).
(3) Precursor Z => Molybdopterin. Precursor Z + 2 Thiocarboxy-[sulfur-carrier protein] <=> Molybdopterin + 2 Sulfur-carrier protein (R09395, EC 2.8.1.12). Catalysed by molybdopterin synthase catalytic subunit: moaE (KF947_21825).
(4) Molybdopterin => Adenylated molybdopterin. ATP + Molybdopterin <=> Diphosphate + Adenylated molybdopterin (R09726, EC 2.7.7.75). Catalysed by molybdopterin adenylyltransferase: moaB (KF947_01215), moaB (KF947_07850).
(5) Adenylated molybdopterin => Molybdoenzyme molybdenum cofactor. Adenylated molybdopterin + Molybdate <=> Molybdoenzyme molybdenum cofactor + AMP + H2O (R09735, EC 2.10.1.1). Catalysed by molybdopterin molybdotransferase: KF947_01210, KF947_07845, KF947_07910.

Adenine ribonucleotide biosynthesis, IMP => ADP,ATP (module M00049, complete in this genome):
(1) IMP => N6-(1,2-Dicarboxyethyl)-AMP. GTP + IMP + L-Aspartate <=> GDP + Orthophosphate + N6-(1,2-Dicarboxyethyl)-AMP (R01135, EC 6.3.4.4). Catalysed by adenylosuccinate synthase: KF947_19755.
(2) N6-(1,2-Dicarboxyethyl)-AMP => AMP. N6-(1,2-Dicarboxyethyl)-AMP <=> Fumarate + AMP (R01083, EC 4.3.2.2). Catalysed by adenylosuccinate lyase: purB (KF947_18210).
(3) AMP => ADP. ATP + AMP <=> 2 ADP (R00127, EC 2.7.4.3). Catalysed by adenylate kinase: adk (KF947_06370).
(4) ADP => ATP. ATP + NDP <=> ADP + Nucleoside triphosphate (R00331, EC 2.7.4.6). Catalysed by nucleoside-diphosphate kinase: ndk.

Lipoic acid biosynthesis, plants and bacteria, octanoyl-ACP => dihydrolipoyl-E2/H (module M00881, complete in this genome):
(1) Octanoyl-[acp] => [Lipoyl-carrier protein E2]-N6-octanoyl-L-lysine. Octanoyl-[acp] + Lipoyl-carrier protein E2 <=> [Lipoyl-carrier protein E2]-N6-octanoyl-L-lysine + Acyl-carrier protein (R12427, EC 2.3.1.181). Catalysed by lipoyl(octanoyl) transferase: lipB (KF947_01815).
(2) [Lipoyl-carrier protein E2]-N6-octanoyl-L-lysine => Enzyme N6-(dihydrolipoyl)lysine. [Lipoyl-carrier protein E2]-N6-octanoyl-L-lysine + [Fe-S] cluster scaffold protein carrying a [4Fe-4S]2+ cluster + 2 S-Adenosyl-L-methionine + 2 Reduced [2Fe-2S] ferredoxin + 8 H+ <=> Enzyme N6-(dihydrolipoyl)lysine + [Fe-S] cluster scaffold protein + 2 Hydrogen sulfide + 4 Fe2+ + 2 L-Methionine + 2 5'-Deoxyadenosine + 2 Oxidized [2Fe-2S] ferredoxin (R12423, EC 2.8.1.8). Catalysed by lipoyl synthase: lipA (KF947_01810).
(3) From the substrate of step 1: Octanoyl-[acp] => [Glycine cleavage system H]-N6-octanoyl-L-lysine. Octanoyl-[acp] + Glycine cleavage system H <=> [Glycine cleavage system H]-N6-octanoyl-L-lysine + Acyl-carrier protein (R12428, EC 2.3.1.181). Catalysed by lipoyl(octanoyl) transferase: lipB.
(4) [Glycine cleavage system H]-N6-octanoyl-L-lysine => Dihydrolipoylprotein. [Glycine cleavage system H]-N6-octanoyl-L-lysine + [Fe-S] cluster scaffold protein carrying a [4Fe-4S]2+ cluster + 2 S-Adenosyl-L-methionine + 2 Reduced [2Fe-2S] ferredoxin + 8 H+ <=> Dihydrolipoylprotein + [Fe-S] cluster scaffold protein + 2 Hydrogen sulfide + 4 Fe2+ + 2 L-Methionine + 2 5'-Deoxyadenosine + 2 Oxidized [2Fe-2S] ferredoxin (R12424, EC 2.8.1.8). Catalysed by lipoyl synthase: lipA.

Glutathione biosynthesis, glutamate => glutathione (module M00118, complete in this genome):
(1) L-Glutamate => gamma-L-Glutamyl-L-cysteine. ATP + L-Glutamate + L-Cysteine <=> ADP + Orthophosphate + gamma-L-Glutamyl-L-cysteine (R00894, EC 6.3.2.2). Catalysed by glutamate---cysteine ligase: KF947_18960.
(2) gamma-L-Glutamyl-L-cysteine => Glutathione. ATP + gamma-L-Glutamyl-L-cysteine + Glycine <=> ADP + Orthophosphate + Glutathione (R00497, EC 6.3.2.3). Catalysed by glutathione synthase: gshB (KF947_11770).

Cobalamin biosynthesis, aerobic, uroporphyrinogen III => precorrin 2 => cobyrinate a,c-diamide (module M00925, partly present):
(1) Uroporphyrinogen III => Precorrin 2. 2 S-Adenosyl-L-methionine + Uroporphyrinogen III <=> 2 S-Adenosyl-L-homocysteine + Precorrin 2 (R03194, EC 2.1.1.107). Catalysed by uroporphyrin-III C-methyltransferase: cobA (KF947_16715), cobA (KF947_21695); uroporphyrin-III C-methyltransferase: KF947_10510.
(2) Precorrin 2 => Precorrin 3A. S-Adenosyl-L-methionine + Precorrin 2 <=> S-Adenosyl-L-homocysteine + Precorrin 3A + H+ (R03948, EC 2.1.1.130). Catalysed by precorrin-2/cobalt-factor-2 C20-methyltransferase: cobI (KF947_02280).
(3) Precorrin 3A => Precorrin 3B. Precorrin 3A + Oxygen + NADH + H+ <=> Precorrin 3B + NAD+ + H2O (R05217, EC 1.14.13.83). Catalysed by precorrin-3B synthase: KF947_02290.
(4) Precorrin 3B => Precorrin 4. S-Adenosyl-L-methionine + Precorrin 3B <=> S-Adenosyl-L-homocysteine + Precorrin 4 (R05180, EC 2.1.1.131). Catalysed by precorrin-3B C17-methyltransferase / cobalt-factor III methyltransferase: cobJ (KF947_02275).
(5) Precorrin 4 => Precorrin 5. S-Adenosyl-L-methionine + Precorrin 4 <=> S-Adenosyl-L-homocysteine + Precorrin 5 (R05181, EC 2.1.1.133). Catalysed by precorrin-4/cobalt-precorrin-4 C11-methyltransferase: cobM (KF947_02255).
(6) Precorrin 5 => Precorrin 6X. Precorrin 6X + Acetate + S-Adenosyl-L-homocysteine <=> Precorrin 5 + S-Adenosyl-L-methionine + H2O (R05219, EC 2.1.1.152). Catalysed by precorrin-6A synthase: cobF (KF947_02250).
(7) Precorrin 6X => Precorrin 6Y. Precorrin 6Y + NADP+ <=> Precorrin 6X + NADPH + H+ (R05150, EC 1.3.1.54). Catalysed by precorrin-6A/cobalt-precorrin-6A reductase: KF947_02270.
(8) Precorrin 6Y => Precorrin 8X. 2 S-Adenosyl-L-methionine + Precorrin 6Y <=> 2 S-Adenosyl-L-homocysteine + Precorrin 8X + CO2 (R05149, EC 2.1.1.132). Catalysed by precorrin-6B C5,15-methyltransferase / cobalt-precorrin-6B C5,C15-methyltransferase: cbiE (KF947_02265).
(9) Precorrin 8X <=> Hydrogenobyrinate (R05177, EC 5.4.99.61). Catalysed by precorrin-8X/cobalt-precorrin-8 methylmutase: KF947_02285.
(10) Hydrogenobyrinate => Hydrogenobyrinate a,c diamide. Hydrogenobyrinate + 2 L-Glutamine + 2 ATP + 2 H2O <=> Hydrogenobyrinate a,c diamide + 2 Orthophosphate + 2 L-Glutamate + 2 ADP (R05224, EC 6.3.5.9). Catalysed by cobyrinic acid a,c-diamide synthase: KF947_02305.
(11) Hydrogenobyrinate a,c diamide => Cob(II)yrinate a,c diamide. Hydrogenobyrinate a,c diamide + Cobalt ion + ATP + H2O <=> Cob(II)yrinate a,c diamide + Orthophosphate + ADP + H+ (R05227, EC 6.6.1.2). Catalysed by cobaltochelatase CobN: cobN (KF947_02295).

Cobalamin biosynthesis, anaerobic, uroporphyrinogen III => sirohydrochlorin => cobyrinate a,c-diamide (module M00924, partly present):
(1) Uroporphyrinogen III => Precorrin 2. Reaction R03194 (cobA, KF947_10510), as in step 1 of module M00925.
(2) Precorrin 2 => Sirohydrochlorin. Reaction R03947.
(3) Sirohydrochlorin => Cobalt-sirohydrochlorin. Reaction R05807.
(4) Cobalt-sirohydrochlorin => Cobalt-factor III. Cobalt-sirohydrochlorin + S-Adenosyl-L-methionine <=> Cobalt-factor III + S-Adenosyl-L-homocysteine (R05808, EC 2.1.1.151). Catalysed by precorrin-2/cobalt-factor-2 C20-methyltransferase: cobI.
